A KEGG organism pathway
Organism: Enterococcus mundtii (Prokaryotes > Bacteria > Bacilli > Enterococcus) (part 2 of 2)
Derived from the reference map by orthology, which does not show that the pathway is active here.

Further reactions:
* Pyruvate <=> Phosphoenolpyruvate. ATP + Pyruvate <=> ADP + Phosphoenolpyruvate (R00200, EC 2.7.1.40). Catalysed by pyruvate kinase: pyk (EMQU_1004).
* Pyruvate <=> Acetyl-CoA. Pyruvate + CoA + NAD+ <=> Acetyl-CoA + CO2 + NADH + H+ (R00209, EC 1.2.1.104). Catalysed by pyruvate dehydrogenase E1 component subunit alpha: EMQU_1179; pyruvate dehydrogenase E1 component subunit beta: pdhB (EMQU_1180); dihydrolipoyl dehydrogenase: EMQU_1182; pyruvate dehydrogenase E2 component (dihydrolipoyllysine-residue acetyltransferase): EMQU_1181.
* Pyruvate <=> Acetyl-CoA. 2 Reduced ferredoxin + Acetyl-CoA + CO2 + 2 H+ <=> 2 Oxidized ferredoxin + Pyruvate + CoA (R01196, EC 1.2.7.1). Catalysed by pyruvate-ferredoxin/flavodoxin oxidoreductase: nifJ (EMQU_1629).
* Dimethylallyl diphosphate <=> tRNA containing 6-isopentenyladenosine. Dimethylallyl diphosphate + tRNA adenine <=> Diphosphate + tRNA containing 6-isopentenyladenosine (R01122, EC 2.5.1.75). Catalysed by tRNA dimethylallyltransferase: miaA (EMQU_0709).
* Menaquinone <=> Menaquinol. Menaquinone + H+ + NADH <=> Menaquinol + NAD+ (R02964, EC 1.6.5.2). Catalysed by NAD(P)H dehydrogenase (quinone): EMQU_2779.
* Phylloquinol <=> Phylloquinone. Phylloquinone + NADH + H+ <=> Phylloquinol + NAD+ (R03816, EC 1.6.5.2). Catalysed by NAD(P)H dehydrogenase (quinone): EMQU_2779.
* (S)-2-Acetolactate <=> (R)-Acetoin. (S)-2-Acetolactate <=> (R)-Acetoin + CO2 (R02948, EC 4.1.1.5). Catalysed by acetolactate decarboxylase: alsD (EMQU_1801).
* L-Valine <=> 3-Methyl-2-oxobutanoic acid. L-Valine + Pyruvate <=> 3-Methyl-2-oxobutanoic acid + L-Alanine (R01215, EC 2.6.1.66). Catalysed by alanine-synthesizing transaminase: EMQU_1144.
* 2-Oxoglutarate <=> Succinyl-CoA. 2-Oxoglutarate + CoA + NAD+ <=> Succinyl-CoA + CO2 + NADH + H+ (R08549, EC 1.2.1.105). Catalysed by dihydrolipoyl dehydrogenase: EMQU_1182.
* L-Glutamate <=> L-Glutamyl 5-phosphate. ATP + L-Glutamate <=> ADP + L-Glutamyl 5-phosphate (R00239, EC 2.7.2.11). Catalysed by glutamate 5-kinase: EMQU_2772.
* 3-Phospho-D-glycerate <=> 3-Phospho-D-glyceroyl phosphate. ATP + 3-Phospho-D-glycerate <=> ADP + 3-Phospho-D-glyceroyl phosphate (R01512, EC 2.7.2.3). Catalysed by phosphoglycerate kinase: pgk (EMQU_2015).
* L-Serine <=> Pyruvate. L-Serine <=> Pyruvate + Ammonia (R00220, EC 4.3.1.17). Catalysed by L-serine dehydratase: sdhB (EMQU_2536), sdhA (EMQU_2537).
* L-Cystathionine <=> L-Homocysteine. L-Cystathionine + H2O <=> L-Homocysteine + Ammonia + Pyruvate (R01286, EC 4.4.1.13). Catalysed by cysteine-S-conjugate beta-lyase: metC (EMQU_0441); cysteine-S-conjugate beta-lyase: EMQU_0676, EMQU_2339.
* 2-Oxo-5-methylthiopentanoic acid <=> Homomethionine. 2-Oxo-5-methylthiopentanoic acid + L-Amino acid <=> Homomethionine + 2-Oxo acid (R08622, EC 2.6.1.-). Catalysed by branched-chain amino acid aminotransferase: EMQU_1259.
* D-Glycerate <=> 2-Phospho-D-glycerate. D-Glycerate + ATP <=> 2-Phospho-D-glycerate + ADP (R08572, EC 2.7.1.165). Catalysed by glycerate 2-kinase: EMQU_2148.
* 2-Phospho-D-glycerate <=> Phosphoenolpyruvate. 2-Phospho-D-glycerate <=> Phosphoenolpyruvate + H2O (R00658, EC 4.2.1.11). Catalysed by enolase 1/2/3: EMQU_2013.
* 2-Phospho-D-glycerate <=> 3-Phospho-D-glycerate (R01518, EC 5.4.2.11). Catalysed by 2,3-bisphosphoglycerate-dependent phosphoglycerate mutase: gpmA (EMQU_0077).
* Ammonia <=> Carbamoyl phosphate. ATP + Ammonia + HCO3- <=> ADP + Carbamoyl phosphate + H2O (R00150, EC 2.7.2.2). Catalysed by carbamate kinase: arcC-2 (EMQU_0296), EMQU_1695.
* Ammonia <=> L-Glutamine. L-Glutamine + H2O <=> L-Glutamate + Ammonia (R00256, EC 3.5.1.2, 6.3.5.5). Catalysed by carbamoyl-phosphate synthase large subunit: carB; carbamoyl-phosphate synthase small subunit: carA; phosphoribosylformylglycinamidine synthase subunit PurQ / glutaminase: EMQU_1168.
* L-Proline <=> (S)-1-Pyrroline-5-carboxylate. L-Proline + NAD+ <=> (S)-1-Pyrroline-5-carboxylate + NADH + H+ (R01248, EC 1.5.1.2). Catalysed by pyrroline-5-carboxylate reductase: EMQU_2746.
* L-Proline <=> (S)-1-Pyrroline-5-carboxylate. L-Proline + NADP+ <=> (S)-1-Pyrroline-5-carboxylate + NADPH + H+ (R01251, EC 1.5.1.2). Catalysed by pyrroline-5-carboxylate reductase: EMQU_2746.
* ATP + Glycerol <=> ADP + sn-Glycerol 3-phosphate (R00847, EC 2.7.1.30). Catalysed by glycerol kinase: glpK (EMQU_0357).
* Links D-Glyceraldehyde and D-Glycerate. D-Glyceraldehyde + NAD+ + H2O <=> D-Glycerate + NADH + H+ (R01752, EC 1.2.1.3). Catalysed by aldehyde dehydrogenase (NAD+): EMQU_0481.
* Phosphatidate <=> CDP-diacylglycerol. CTP + Phosphatidate <=> Diphosphate + CDP-diacylglycerol (R01799, EC 2.7.7.41). Catalysed by phosphatidate cytidylyltransferase: EMQU_1681.
* Phosphatidate <=> 1-Acyl-sn-glycerol 3-phosphate. Phosphatidate + CoA <=> 1-Acyl-sn-glycerol 3-phosphate + Acyl-CoA (R02241, EC 2.3.1.51). Catalysed by 1-acyl-sn-glycerol-3-phosphate acyltransferase: EMQU_2584.
* 1,2-Diacyl-sn-glycerol <=> Phosphatidate. ATP + 1,2-Diacyl-sn-glycerol <=> ADP + Phosphatidate (R02240, EC 2.7.1.107). Catalysed by diacylglycerol kinase (ATP): dgkA (EMQU_1602).
* ADP <=> ATP. ATP + NDP <=> ADP + Nucleoside triphosphate (R00331, EC 2.7.4.6). Catalysed by nucleoside-diphosphate kinase: EMQU_2168.
* L-Glutamate 5-semialdehyde <=> L-Glutamyl 5-phosphate. L-Glutamate 5-semialdehyde + Orthophosphate + NADP+ <=> L-Glutamyl 5-phosphate + NADPH + H+ (R03313, EC 1.2.1.41). Catalysed by glutamate-5-semialdehyde dehydrogenase: EMQU_2773.
* sn-Glycerol 3-phosphate <=> Glycerone phosphate. sn-Glycerol 3-phosphate + NAD+ <=> Glycerone phosphate + NADH + H+ (R00842, EC 1.1.1.94). Catalysed by glycerol-3-phosphate dehydrogenase (NAD(P)+): gpsA (EMQU_0647), gpsA2 (EMQU_1949).
* sn-Glycerol 3-phosphate <=> Glycerone phosphate. sn-Glycerol 3-phosphate + NADP+ <=> Glycerone phosphate + NADPH + H+ (R00844, EC 1.1.1.94). Catalysed by glycerol-3-phosphate dehydrogenase (NAD(P)+): gpsA, gpsA2.
* sn-Glycerol 3-phosphate <=> Glycerone phosphate. sn-Glycerol 3-phosphate + Oxygen <=> Glycerone phosphate + Hydrogen peroxide (R00846, EC 1.1.3.21). Catalysed by alpha-glycerophosphate oxidase: glpO (EMQU_0358).
* sn-Glycerol 3-phosphate <=> 1-Acyl-sn-glycerol 3-phosphate. Acyl phosphate + sn-Glycerol 3-phosphate <=> 1-Acyl-sn-glycerol 3-phosphate + Orthophosphate (R12241, EC 2.3.1.275). Catalysed by acyl phosphate:glycerol-3-phosphate acyltransferase: EMQU_1116.
* D-Ribulose 5-phosphate <=> D-Xylulose 5-phosphate (R01529, EC 5.1.3.1). Catalysed by ribulose-phosphate 3-epimerase: rpe (EMQU_2722).
* D-Fructose 6-phosphate <=> D-Fructose 1,6-bisphosphate. ATP + D-Fructose 6-phosphate <=> ADP + D-Fructose 1,6-bisphosphate (R00756, EC 2.7.1.11). Catalysed by 6-phosphofructokinase 1: pfkA (EMQU_1003), pfk (EMQU_1665).
* D-Fructose 1,6-bisphosphate <=> Glycerone phosphate + D-Glyceraldehyde 3-phosphate (R01068, EC 4.1.2.13). Catalysed by fructose-bisphosphate aldolase, class II: fba (EMQU_0289), fba (EMQU_0715).
* D-Glyceraldehyde 3-phosphate <=> Glycerone phosphate (R01015, EC 5.3.1.1). Catalysed by triosephosphate isomerase (TIM): tpiA (EMQU_2014).
* D-Glyceraldehyde 3-phosphate <=> 3-Phospho-D-glyceroyl phosphate. D-Glyceraldehyde 3-phosphate + Orthophosphate + NAD+ <=> 3-Phospho-D-glyceroyl phosphate + NADH + H+ (R01061, EC 1.2.1.12). Catalysed by glyceraldehyde 3-phosphate dehydrogenase (phosphorylating): gap (EMQU_2016).
* D-Glyceraldehyde 3-phosphate + D-Fructose 6-phosphate <=> D-Erythrose 4-phosphate + D-Xylulose 5-phosphate. D-Fructose 6-phosphate + D-Glyceraldehyde 3-phosphate <=> D-Erythrose 4-phosphate + D-Xylulose 5-phosphate (R01067, EC 2.2.1.1). Catalysed by transketolase: tktA (EMQU_1275), EMQU_2569, tktA (EMQU_2570), tktA (EMQU_2812).
* D-Glyceraldehyde 3-phosphate + Sedoheptulose 7-phosphate <=> D-Xylulose 5-phosphate + D-Ribose 5-phosphate. Sedoheptulose 7-phosphate + D-Glyceraldehyde 3-phosphate <=> D-Ribose 5-phosphate + D-Xylulose 5-phosphate (R01641, EC 2.2.1.1). Catalysed by transketolase: tktA, EMQU_2569.
* D-Ribose 5-phosphate <=> 5-Phospho-alpha-D-ribose 1-diphosphate. ATP + D-Ribose 5-phosphate <=> AMP + 5-Phospho-alpha-D-ribose 1-diphosphate (R01049, EC 2.7.6.1). Catalysed by ribose-phosphate pyrophosphokinase: EMQU_0583, EMQU_2738.
* D-Ribose 5-phosphate <=> D-Ribulose 5-phosphate (R01056, EC 5.3.1.6). Catalysed by ribose 5-phosphate isomerase A: EMQU_0079.
* D-Glyceraldehyde 3-phosphate + Sedoheptulose 7-phosphate <=> D-Erythrose 4-phosphate + D-Fructose 6-phosphate. Sedoheptulose 7-phosphate + D-Glyceraldehyde 3-phosphate <=> D-Erythrose 4-phosphate + D-Fructose 6-phosphate (R08575, EC 2.2.1.2). Catalysed by transaldolase: talC (EMQU_2814).
* D-Fructose 6-phosphate <=> D-Fructose 1,6-bisphosphate. D-Fructose 1,6-bisphosphate + H2O <=> D-Fructose 6-phosphate + Orthophosphate (R00762, EC 3.1.3.11). Catalysed by fructose-1,6-bisphosphatase III: fbp (EMQU_2039).
* 2-Oxoadipate <=> Glutaryl-CoA. 2-Oxoadipate + CoA + NAD+ <=> Glutaryl-CoA + CO2 + NADH + H+ (R01933, EC 1.2.1.-). Catalysed by dihydrolipoyl dehydrogenase: EMQU_1182.
* 2,3,4,5-Tetrahydrodipicolinate <=> N-Acetyl-L-2-amino-6-oxopimelate. 2,3,4,5-Tetrahydrodipicolinate + Acetyl-CoA + H2O <=> N-Acetyl-L-2-amino-6-oxopimelate + CoA (R04364, EC 2.3.1.89). Catalysed by tetrahydrodipicolinate N-acetyltransferase: EMQU_0454.
* L-Arginine <=> L-Citrulline. L-Arginine + H2O <=> L-Citrulline + Ammonia (R00552, EC 3.5.3.6). Catalysed by arginine deiminase: EMQU_1697.
* Prephenate <=> 3-(4-Hydroxyphenyl)pyruvate. Prephenate + NAD+ <=> 3-(4-Hydroxyphenyl)pyruvate + CO2 + NADH + H+ (R01728, EC 1.3.1.12). Catalysed by prephenate dehydrogenase: EMQU_0505.
* D-Glucose 1-phosphate <=> alpha-D-Glucose 6-phosphate (R00959, EC 5.4.2.2). Catalysed by phosphoglucomutase: pgm2 (EMQU_1925).
* alpha-D-Glucose 6-phosphate <=> beta-D-Glucose 6-phosphate (R02739, EC 5.3.1.9). Catalysed by glucose-6-phosphate isomerase: pgi (EMQU_1768).
* beta-D-Glucose 6-phosphate <=> D-Glucono-1,5-lactone 6-phosphate. beta-D-Glucose 6-phosphate + NADP+ <=> D-Glucono-1,5-lactone 6-phosphate + NADPH + H+ (R02736, EC 1.1.1.363, 1.1.1.49). Catalysed by glucose-6-phosphate 1-dehydrogenase: zwf (EMQU_0868).
* D-Glucono-1,5-lactone 6-phosphate <=> 6-Phospho-D-gluconate. D-Glucono-1,5-lactone 6-phosphate + H2O <=> 6-Phospho-D-gluconate (R02035, EC 3.1.1.31). Catalysed by 6-phosphogluconolactonase: EMQU_2395.
* 6-Phospho-D-gluconate <=> D-Ribulose 5-phosphate. 6-Phospho-D-gluconate + NADP+ <=> D-Ribulose 5-phosphate + CO2 + NADPH + H+ (R01528, EC 1.1.1.44). Catalysed by 6-phosphogluconate dehydrogenase: gnd (EMQU_1009).
* 6-Phospho-D-gluconate <=> D-Ribulose 5-phosphate. 6-Phospho-D-gluconate + NAD+ <=> D-Ribulose 5-phosphate + CO2 + NADH + H+ (R10221, EC 1.1.1.343). Catalysed by 6-phosphogluconate dehydrogenase: gnd.
* beta-D-Glucose 6-phosphate <=> D-Glucono-1,5-lactone 6-phosphate. beta-D-Glucose 6-phosphate + NAD+ <=> D-Glucono-1,5-lactone 6-phosphate + NADH + H+ (R10907, EC 1.1.1.363). Catalysed by glucose-6-phosphate 1-dehydrogenase: zwf.
* alpha-D-Glucose 6-phosphate <=> beta-D-Fructose 6-phosphate (R02740, EC 5.3.1.9). Catalysed by glucose-6-phosphate isomerase: pgi.
* alpha-D-Glucose 6-phosphate <=> D-Fructose 6-phosphate (R13199, EC 5.3.1.9). Catalysed by glucose-6-phosphate isomerase: pgi.
* D-Glucose 1-phosphate <=> D-Glucose 6-phosphate (R08639, EC 5.4.2.2). Catalysed by phosphoglucomutase: pgm2.
* D-Glucose 6-phosphate <=> D-Glucose. ATP + D-Glucose <=> ADP + D-Glucose 6-phosphate (R00299, EC 2.7.1.2). Catalysed by glucokinase: glcK (EMQU_1727).
* D-Gluconic acid <=> 6-Phospho-D-gluconate. ATP + D-Gluconic acid <=> ADP + 6-Phospho-D-gluconate (R01737, EC 2.7.1.12). Catalysed by gluconokinase: gntK (EMQU_2829).
* D-Glucose 6-phosphate <=> D-Fructose 6-phosphate (R00771, EC 5.3.1.9). Catalysed by glucose-6-phosphate isomerase: pgi.
* 1D-myo-Inositol 3-phosphate <=> myo-Inositol. 1D-myo-Inositol 3-phosphate + H2O <=> myo-Inositol + Orthophosphate (R01187, EC 3.1.3.25). Catalysed by myo-inositol-1(or 4)-monophosphatase: EMQU_1184.
* Starch <=> Maltose + Dextrin. Starch <=> Dextrin + Maltose (R02112, EC 3.2.1.133). Catalysed by cyclomaltodextrinase / maltogenic alpha-amylase / neopullulanase: EMQU_1435.
* Maltodextrin <=> Maltose. Maltodextrin + H2O <=> Maltose (R11262, EC 3.2.1.133). Catalysed by cyclomaltodextrinase / maltogenic alpha-amylase / neopullulanase: EMQU_1435.
* Aminofructose 6-phosphate <=> Iminoerythrose 4-phosphate. Aminofructose 6-phosphate + D-Ribose 5-phosphate <=> Iminoerythrose 4-phosphate + Sedoheptulose 7-phosphate (R06590, EC 2.2.1.1). Catalysed by transketolase: tktA, EMQU_2569.
* 4,4'-Diaponeurosporene <=> 4,4'-Diaponeurosporenic acid. 4,4'-Diaponeurosporene + 3 Reduced acceptor + 3 Oxygen <=> 4,4'-Diaponeurosporenic acid + 3 Acceptor + 4 H2O (R07654). Catalysed by diapolycopene oxygenase: EMQU_0489.
* 4,4'-Diapolycopene <=> 4,4'-Diapolycopenedial. 4,4'-Diapolycopene + 4 Reduced acceptor + 4 Oxygen <=> 4,4'-Diapolycopenedial + 4 Acceptor + 6 H2O (R09671, EC 1.14.99.44). Catalysed by diapolycopene oxygenase: EMQU_0489.
* AMP <=> ADP. ATP + AMP <=> 2 ADP (R00127, EC 2.7.4.3). Catalysed by adenylate kinase: adk (EMQU_0106).
* IMP <=> 1-(5'-Phosphoribosyl)-5-formamido-4-imidazolecarboxamide. IMP + H2O <=> 1-(5'-Phosphoribosyl)-5-formamido-4-imidazolecarboxamide (R01127, EC 3.5.4.10). Catalysed by phosphoribosylaminoimidazolecarboxamide formyltransferase / IMP cyclohydrolase: purH (EMQU_1173).
* IMP <=> Xanthosine 5'-phosphate. IMP + NAD+ + H2O <=> Xanthosine 5'-phosphate + NADH + H+ (R01130, EC 1.1.1.205). Catalysed by IMP dehydrogenase: EMQU_2871.
* Xanthosine 5'-phosphate <=> Xanthine. Xanthosine 5'-phosphate + Diphosphate <=> Xanthine + 5-Phospho-alpha-D-ribose 1-diphosphate (R02142, EC 2.4.2.22, 2.4.2.8). Catalysed by hypoxanthine phosphoribosyltransferase: hpt (EMQU_2706); xanthine phosphoribosyltransferase: xpt (EMQU_1160).
* Xanthosine <=> Xanthine. Xanthosine + Orthophosphate <=> Xanthine + alpha-D-Ribose 1-phosphate (R02297, EC 2.4.2.1). Catalysed by purine-nucleoside phosphorylase: EMQU_0072; purine-nucleoside phosphorylase: EMQU_0073.
* L-Asparagine <=> L-Aspartate. L-Asparagine + H2O <=> L-Aspartate + Ammonia (R00485, EC 3.5.1.1). Catalysed by L-asparaginase: EMQU_0688.
* L-Asparagine <=> L-Aspartate. ATP + L-Aspartate + L-Glutamine + H2O <=> AMP + Diphosphate + L-Asparagine + L-Glutamate (R00578, EC 6.3.5.4). Catalysed by asparagine synthase (glutamine-hydrolysing): asnB (EMQU_1748).
* (S)-Lactate <=> Pyruvate. (S)-Lactate + NAD+ <=> Pyruvate + NADH + H+ (R00703, EC 1.1.1.27). Catalysed by L-lactate dehydrogenase: EMQU_1380, ldh (EMQU_2714).
* Ethanol <=> Acetaldehyde. Ethanol + NAD+ <=> Acetaldehyde + NADH + H+ (R00754, EC 1.1.1.1). Catalysed by S-(hydroxymethyl)glutathione dehydrogenase / alcohol dehydrogenase: fdh (EMQU_0315), EMQU_0525; acetaldehyde dehydrogenase / alcohol dehydrogenase: EMQU_0224.
* 5-Phosphoribosylamine <=> 5-Phospho-alpha-D-ribose 1-diphosphate. 5-Phosphoribosylamine + Diphosphate + L-Glutamate <=> L-Glutamine + 5-Phospho-alpha-D-ribose 1-diphosphate + H2O (R01072, EC 2.4.2.14). Catalysed by amidophosphoribosyltransferase: EMQU_1170.
* L-Leucine <=> 4-Methyl-2-oxopentanoate. L-Leucine + 2-Oxoglutarate <=> 4-Methyl-2-oxopentanoate + L-Glutamate (R01090, EC 2.6.1.42). Catalysed by branched-chain amino acid aminotransferase: EMQU_1259.
* alpha-D-Glucose <=> beta-D-Glucose (R01602, EC 5.1.3.3). Catalysed by aldose 1-epimerase: EMQU_0387, EMQU_0513.
* beta-D-Glucose <=> beta-D-Glucose 6-phosphate. ATP + beta-D-Glucose <=> ADP + beta-D-Glucose 6-phosphate (R01600, EC 2.7.1.2). Catalysed by glucokinase: glcK.
* Apo-[acyl-carrier protein] <=> Acyl-carrier protein. CoA + Apo-[acyl-carrier protein] <=> Adenosine 3',5'-bisphosphate + Acyl-carrier protein (R01625, EC 2.7.8.7). Catalysed by holo-[acyl-carrier protein] synthase: EMQU_0208.
* alpha-D-Glucose <=> alpha-D-Glucose 6-phosphate. ATP + alpha-D-Glucose <=> ADP + alpha-D-Glucose 6-phosphate (R01786, EC 2.7.1.2). Catalysed by glucokinase: glcK.
* 5-Phosphoribosylamine <=> 5'-Phosphoribosylglycinamide. ATP + 5-Phosphoribosylamine + Glycine <=> ADP + Orthophosphate + 5'-Phosphoribosylglycinamide (R04144, EC 6.3.4.13). Catalysed by phosphoribosylamine---glycine ligase: EMQU_1174.
* 5'-Phosphoribosylglycinamide <=> 5'-Phosphoribosyl-N-formylglycinamide. 10-Formyltetrahydrofolate + 5'-Phosphoribosylglycinamide <=> Tetrahydrofolate + 5'-Phosphoribosyl-N-formylglycinamide (R04325, EC 2.1.2.2). Catalysed by phosphoribosylglycinamide formyltransferase 1: purN (EMQU_1172).
* 5'-Phosphoribosyl-N-formylglycinamide <=> 2-(Formamido)-N1-(5'-phosphoribosyl)acetamidine. ATP + 5'-Phosphoribosyl-N-formylglycinamide + L-Glutamine + H2O <=> ADP + Orthophosphate + 2-(Formamido)-N1-(5'-phosphoribosyl)acetamidine + L-Glutamate (R04463, EC 6.3.5.3). Catalysed by phosphoribosylformylglycinamidine synthase subunit PurS: purS (EMQU_1167); phosphoribosylformylglycinamidine synthase subunit PurQ / glutaminase: EMQU_1168; phosphoribosylformylglycinamidine synthase subunit PurL: EMQU_1169.
* 2-(Formamido)-N1-(5'-phosphoribosyl)acetamidine <=> Aminoimidazole ribotide. ATP + 2-(Formamido)-N1-(5'-phosphoribosyl)acetamidine <=> ADP + Orthophosphate + Aminoimidazole ribotide (R04208, EC 6.3.3.1). Catalysed by phosphoribosylformylglycinamidine cyclo-ligase: purM (EMQU_1171).
* Aminoimidazole ribotide <=> 5-Carboxyamino-1-(5-phospho-D-ribosyl)imidazole. ATP + Aminoimidazole ribotide + HCO3- <=> ADP + Orthophosphate + 5-Carboxyamino-1-(5-phospho-D-ribosyl)imidazole (R07404, EC 6.3.4.18). Catalysed by 5-(carboxyamino)imidazole ribonucleotide synthase: purK (EMQU_1163).
* 5-Carboxyamino-1-(5-phospho-D-ribosyl)imidazole <=> 1-(5-Phospho-D-ribosyl)-5-amino-4-imidazolecarboxylate (R07405, EC 5.4.99.18). Catalysed by 5-(carboxyamino)imidazole ribonucleotide mutase: purE (EMQU_1162).
* 1-(5-Phospho-D-ribosyl)-5-amino-4-imidazolecarboxylate <=> 1-(5'-Phosphoribosyl)-5-amino-4-(N-succinocarboxamide)-imidazole. ATP + 1-(5-Phospho-D-ribosyl)-5-amino-4-imidazolecarboxylate + L-Aspartate <=> ADP + Orthophosphate + 1-(5'-Phosphoribosyl)-5-amino-4-(N-succinocarboxamide)-imidazole (R04591, EC 6.3.2.6). Catalysed by phosphoribosylaminoimidazole-succinocarboxamide synthase: EMQU_1166.
* 1-(5'-Phosphoribosyl)-5-amino-4-(N-succinocarboxamide)-imidazole <=> 1-(5'-Phosphoribosyl)-5-amino-4-imidazolecarboxamide. 1-(5'-Phosphoribosyl)-5-amino-4-(N-succinocarboxamide)-imidazole <=> Fumarate + 1-(5'-Phosphoribosyl)-5-amino-4-imidazolecarboxamide (R04559, EC 4.3.2.2). Catalysed by adenylosuccinate lyase: EMQU_1164.
* 1-(5'-Phosphoribosyl)-5-amino-4-imidazolecarboxamide <=> 1-(5'-Phosphoribosyl)-5-formamido-4-imidazolecarboxamide. 10-Formyltetrahydrofolate + 1-(5'-Phosphoribosyl)-5-amino-4-imidazolecarboxamide <=> Tetrahydrofolate + 1-(5'-Phosphoribosyl)-5-formamido-4-imidazolecarboxamide (R04560, EC 2.1.2.3). Catalysed by phosphoribosylaminoimidazolecarboxamide formyltransferase / IMP cyclohydrolase: purH.
* N6-Acetyl-LL-2,6-diaminoheptanedioate <=> N-Acetyl-L-2-amino-6-oxopimelate. N6-Acetyl-LL-2,6-diaminoheptanedioate + 2-Oxoglutarate <=> N-Acetyl-L-2-amino-6-oxopimelate + L-Glutamate (R04467, EC 2.6.1.-). Catalysed by aminotransferase: EMQU_0458.
* Links Sinigrin and Sinigrin-6-phosphate. Sinigrin + Protein N(pi)-phospho-L-histidine <=> Sinigrin-6-phosphate + Protein histidine (R13791, EC 2.7.1.-). Catalysed by beta-glucoside PTS system EIICBA component: bglF (EMQU_0298), bglP (EMQU_0522), bglP2 (EMQU_1930), EMQU_2186.
* UDP-glucose <=> D-Glucose 1-phosphate. UTP + D-Glucose 1-phosphate <=> Diphosphate + UDP-glucose (R00289, EC 2.7.7.9). Catalysed by UTP--glucose-1-phosphate uridylyltransferase: galU (EMQU_0648), EMQU_1948.
* D-Fructose <=> D-Fructose 6-phosphate. ATP + D-Fructose <=> ADP + D-Fructose 6-phosphate (R00760, EC 2.7.1.4). Catalysed by fructokinase: cscK3 (EMQU_2663).
* Sucrose <=> D-Fructose. Sucrose + H2O <=> D-Fructose + D-Glucose (R00801, EC 3.2.1.20, 3.2.1.26). Catalysed by alpha-glucosidase: EMQU_1408; beta-fructofuranosidase: scrB (EMQU_2610).
* Enzyme N6-(dihydrolipoyl)lysine + NAD+ <=> Enzyme N6-(lipoyl)lysine + NADH + H+ (R07618, EC 1.8.1.4). Catalysed by dihydrolipoyl dehydrogenase: EMQU_1182.
* Sinigrin-6-phosphate + H2O <=> Allyl isothiocyanate + Sulfate + D-Glucose 6-phosphate (R13792, EC 3.2.1.86). Catalysed by 6-phospho-beta-glucosidase: celA (EMQU_0024), celA (EMQU_0258), bglH3 (EMQU_0299), bglH (EMQU_0474), EMQU_0608, bglB (EMQU_1037), ascB (EMQU_1927), EMQU_2172, EMQU_2185.

Other genes on the map:
* plsX (EMQU_0121): fatty acid/phospholipid synthesis protein PlsX [K03621; EC 2.3.1.274]

This pathway is Biosynthesis of secondary metabolites - Enterococcus mundtii.
KEGG pathway emu01110

Modules complete in this genome:
* Cysteine biosynthesis, serine => cysteine (M00021)
* Riboflavin biosynthesis, plants and bacteria, GTP => riboflavin/FMN/FAD (M00125)
* C10-C20 isoprenoid biosynthesis, bacteria (M00364)
* dTDP-L-Rha biosynthesis, Glc-1P => dTDP-L-Rha (M00793)

Related pathways:
* Glycolysis / Gluconeogenesis; Citrate cycle (TCA cycle); Pentose phosphate pathway; Ascorbate and aldarate metabolism; Ubiquinone and other terpenoid-quinone biosynthesis; Arginine biosynthesis; Purine metabolism; Alanine, aspartate and glutamate metabolism; Glycine, serine and threonine metabolism; Monobactam biosynthesis; Cysteine and methionine metabolism; Valine, leucine and isoleucine degradation; Valine, leucine and isoleucine biosynthesis; Lysine biosynthesis; Carbapenem biosynthesis; Tryptophan metabolism; Phenylalanine, tyrosine and tryptophan biosynthesis; Phosphonate and phosphinate metabolism; Cyanoamino acid metabolism; Starch and sucrose metabolism; Streptomycin biosynthesis; Polyketide sugar unit biosynthesis; Acarbose and validamycin biosynthesis; Glycerophospholipid metabolism; Glyoxylate and dicarboxylate metabolism; Butanoate metabolism; Riboflavin metabolism; Pantothenate and CoA biosynthesis; Porphyrin metabolism; Terpenoid backbone biosynthesis; Carotenoid biosynthesis
